# Oxidative phosphorylation - Sinorhizobium fredii NGR234
KEGG pathway rhi00190
Organism: Sinorhizobium fredii NGR234 (Prokaryotes > Bacteria > Alphaproteobacteria > Sinorhizobium)
Genes are placed on KEGG's reference pathway by orthology. The organism may not use every step.
Class: Metabolism > Energy metabolism

Reactions:
Succinate + Quinone => Fumarate + Hydroquinone. Quinone + Succinate <=> Hydroquinone + Fumarate (R02164, EC 1.3.5.1). Catalysed by succinate dehydrogenase flavoprotein subunit: sdhA (NGR_c31350); succinate dehydrogenase iron-sulfur subunit: sdhB (NGR_c31340); succinate dehydrogenase cytochrome b subunit: NGR_c31370; succinate dehydrogenase membrane anchor subunit: NGR_c31360.
Ubiquinone + NADH + H+ => Ubiquinol + NAD+. Ubiquinone + NADH + H+ + 4 H+ <=> Ubiquinol + NAD+ + 4 H+ (R11945, EC 7.1.1.2). Catalysed by NADH-quinone oxidoreductase subunit A: nuoA2 (NGR_c10480), nuoA1 (NGR_c22120); NADH-quinone oxidoreductase subunit B: nuoB2 (NGR_c10490), nuoB1 (NGR_c22110); NADH-quinone oxidoreductase subunit C: nuoC2 (NGR_c10500), nuoC1 (NGR_c22100); NADH-quinone oxidoreductase subunit D: nuoD2 (NGR_c10510), nuoD1 (NGR_c22090); NADH-quinone oxidoreductase subunit E: nuoE2 (NGR_c10530), NGR_c10550, nuoE1 (NGR_c22080); NADH-quinone oxidoreductase subunit F: nuoF2 (NGR_c10540), nuoF1 (NGR_c22070); NADH-quinone oxidoreductase subunit G: nuoG2 (NGR_c10560), nuoG1 (NGR_c22060); NADH-quinone oxidoreductase subunit H: nuoH2 (NGR_c10570), nuoH1 (NGR_c22030); NADH-quinone oxidoreductase subunit I: nuoI1 (NGR_c10580), nuoI2 (NGR_c22040); NADH-quinone oxidoreductase subunit J: nuoJ (NGR_c10590), NGR_c22190; NADH-quinone oxidoreductase subunit K: nuoK (NGR_c10600), NGR_c22180; NADH-quinone oxidoreductase subunit L: nuoL (NGR_c10610); NADH-quinone oxidoreductase subunit M: nuoM1 (NGR_c10620), nuoM3 (NGR_c22140); NADH-quinone oxidoreductase subunit N: nuoN2 (NGR_c10630), nuoN1 (NGR_c22130).

Other genes on the map:
NGR_b05450: putative NADH dehydrogenase [K03885; EC 1.6.5.9]
NGR_b05660: predicted NADH dehydrogenase, FAD-containing subunit [K03885; EC 1.6.5.9]
fbcF1 (NGR_b07090): ubiquinol-cytochrome c reductase iron-sulfur subunit [K00411; EC 7.1.1.8]
NGR_b08230: putative ubiquinol-cytochrome c reductase iron-sulfur subunit [K00411; EC 7.1.1.8]
NGR_b14470: probable regulatory protein [K22468; EC 2.7.4.34]
cyoA (NGR_b18800): cytochrome o ubiquinol oxidase subunit II [K02297; EC 7.1.1.3]
cyoB (NGR_b18810): cytochrome o ubiquinol oxidase subunit I [K02298; EC 7.1.1.3]
cyoC (NGR_b18820): cytochrome o ubiquinol oxidase subunit III [K02299]
cyoD (NGR_b18830): cytochrome o ubiquinol oxidase subunit IV [K02300]
NGR_c01420: conserved hypothetical protein contains a predicted polyphosphate kinase 2 domain [K22468; EC 2.7.4.34]
NGR_c01900: cytochrome bd ubiquinol oxidase, subunit II [K00426; EC 7.1.1.7]
NGR_c01910: cytochrome bd ubiquinol oxidase, subunit I [K00425; EC 7.1.1.7]
atpB (NGR_c04470): ATP synthase A chain [K02108]
NGR_c04480: ATP synthase, subunit C [K02110]
atpF2 (NGR_c04490): FoF1 ATP synthase subunit B [K02109]
atpF1 (NGR_c04500): Fo ATP synthase B chain [K02109]
ctaC (NGR_c05230): cytochrome c oxidase, subunit II [K02275; EC 7.1.1.9]
ctaD (NGR_c05240): cytochrome o ubiquinol oxidase subunit I [K02274; EC 7.1.1.9]
ctaB (NGR_c05250): protoheme IX farnesyltransferase [K02257; EC 2.5.1.141]
ctaG (NGR_c05270): cytochrome c oxidase assembly protein CtaG [K02258]
ctaE (NGR_c05280): cytochrome c oxidase subunit III [K02276; EC 7.1.1.9]
NGR_c09360: polyphosphate kinase [K00937; EC 2.7.4.1]
NGR_c10180: putative cytochrome oxidase assembly protein [K02259; EC 1.17.99.9]
fbcC (NGR_c16710): cytochrome c1 [K00413]
fbcB (NGR_c16720): cytochrome B subunit of cytochrome bc1 [K00412]
fbcF3 (NGR_c16730): ubiquinol-cytochrome C reductase iron-sulfur subunit [K00411; EC 7.1.1.8]
fixP2 (NGR_c17970): cytochrome-c oxidase FixP2 [K00406]
fixO2 (NGR_c17980): cytochrome-c oxidase FixO2 [K00405]
fixN2 (NGR_c17990): cytochrome-c oxidase FixN2 [K00404; EC 7.1.1.9]
NGR_c18720: probable regulatory protein [K22468; EC 2.7.4.34]
NGR_c19830: NADH dehydrogenase [K03885; EC 1.6.5.9]
NGR_c23620: cytochrome c family protein [K08738]
NGR_c25510: cytochrome c family protein [K08738]
coxM (NGR_c25520): cytochrome-c oxidase subunit II protein [K02275; EC 7.1.1.9]
coxN (NGR_c25530): cytochrome c oxidase polypeptide I/III [K02274; EC 7.1.1.9]
coxO (NGR_c25540): cytochrome c oxidase, subunit III [K02276; EC 7.1.1.9]
coxP (NGR_c25550): cytochrome c oxidase, subunit III [K02276; EC 7.1.1.9]
NGR_c25560: cytochrome c oxidase, subunit IV [K02277; EC 7.1.1.9]
fixP1 (NGR_c25780): FixP3 cytochrome c oxidase membrane anchored subunit [K00406]
fixQ (NGR_c25790): putative cbb3 cytochrome oxidase subunit FixQ protein [K00407]
fixO1 (NGR_c25800): cytochrome C oxidase, FixO chain [K00405]
fixN1 (NGR_c25810): cytochrome-c oxidase, FixN chain [K00404; EC 7.1.1.9]
atpC (NGR_c31100): ATP synthase F1, epsilon subunit [K02114]
atpD (NGR_c31110): ATP synthase F1, beta subunit [K02112; EC 7.1.2.2, 7.2.2.1]
atpG (NGR_c31120): ATP synthase F1, gamma subunit [K02115]
atpA (NGR_c31130): ATP synthase F1, alpha subunit [K02111; EC 7.1.2.2, 7.2.2.1]
atpH (NGR_c31140): ATP synthase F1, delta chain [K02113]
NGR_c32020: inorganic pyrophosphatase [K01507; EC 3.6.1.1]
NGR_c35500: cytochrome c, class I [K08738]

Compounds on the reference map, across all species:
H2O; ATP; NAD+; NADH; Oxygen; ADP; Orthophosphate; Diphosphate; Succinate; H+; Fumarate; Triphosphate

Modules complete in this genome:
Cytochrome c oxidase, cbb3-type (M00156)
NADH:quinone oxidoreductase, prokaryotes (M00144)
Succinate dehydrogenase, prokaryotes (M00149)
Cytochrome bc1 complex respiratory unit (M00151)
Cytochrome c oxidase, prokaryotes (M00155)
Cytochrome o ubiquinol oxidase (M00417)
F-type ATPase, prokaryotes and chloroplasts (M00157)
